Fructose and mannose metabolism in Pseudonocardia dioxanivorans (strain ATCC 55486 / DSM 44775 / JCM 13855 / CB1190)
Subsystem of Path2Models BMID000000141420, a genome-scale metabolic model of Pseudonocardia dioxanivorans (strain ATCC 55486 / DSM 44775 / JCM 13855 / CB1190). It holds 17 reactions and 32 genes.
The model assigns no subsystems; reactions are grouped by the KEGG pathway of their KEGG reaction, so a group may be only a fragment of its pathway. Arrows are two-way because the pipeline did not curate directions.

- D-fructofuranose 1,6-bisphosphate(4-) <-> D-glyceraldehyde 3-phosphate + glycerone phosphate in the intracellular. D-fructose-1,6-bisphosphate D-glyceraldehyde-3-phosphate-lyase (glycerone-phosphate-forming) (EC 4.1.2.13), encoded by Psed_4872 or Psed_6248 or Psed_6523 or MetaCyc_GHMF_6293_MONOMER or MetaCyc_GHMF_6296_MONOMER or MetaCyc_GHMF_6302_MONOMER or MetaCyc_GHMF_6578_MONOMER. KEGG R01068, R01070.
- glycerone phosphate <-> D-glyceraldehyde 3-phosphate in the intracellular. D-glyceraldehyde-3-phosphate aldose-ketose-isomerase (EC 5.3.1.1), encoded by Psed_3417 or MetaCyc_GHMF_3453_MONOMER. KEGG R01015.
- D-glyceraldehyde + glycerone phosphate <-> D-fructofuranose 1-phosphate(2-) in the intracellular. D-Fructose 1-phosphate D-glyceraldehyde-3-phosphate-lyase (EC 4.1.2.13), encoded by Psed_4872 or Psed_6248 or Psed_6523 or MetaCyc_GHMF_6302_MONOMER or MetaCyc_GHMF_6578_MONOMER. KEGG R02568.
- 2 H(+) + Protein histidine + D-fructofuranose 1-phosphate(2-) <-> beta-D-fructofuranose + Protein N(pi)-phospho-L-histidine in the intracellular. Protein-N(pai)-phosphohistidine:sugar N(pai)-phosphotransferase (EC 2.7.1.69), encoded by Psed_2974. KEGG R03232.
- alpha-D-glucose <-> beta-D-fructofuranose in the intracellular. alpha-D-Glucose aldose-ketose-isomerase (EC 5.3.1.5), encoded by Psed_1104. KEGG R00878.
- H(+) + ADP + beta-D-fructofuranose 6-phosphate(2-) <-> beta-D-fructofuranose + ATP in the intracellular. ATP:D-fructose 6-phosphotransferase (EC 2.7.1.1, 2.7.1.4), encoded by Psed_5017. KEGG R00760, R00867.
- H(+) + ADP + D-fructofuranose 1-phosphate(2-) <-> beta-D-fructofuranose + ATP in the intracellular. ATP:D-fructose 1-phosphotransferase (EC 2.7.1.3), encoded by Psed_2974. KEGG R00866.
- (S)-lactaldehyde + glycerone phosphate <-> L-fuculose 1-phosphate(2-) in the intracellular. L-Fuculose-1-phosphate lactaldehyde-lyase (EC 4.1.2.17), encoded by Psed_2597 or Psed_3674 or MetaCyc_GHMF_3709_MONOMER. KEGG R02262.
- H(+) + D-fructofuranose 1,6-bisphosphate(4-) + ADP <-> ATP + beta-D-fructofuranose 6-phosphate(2-) in the intracellular. ATP:D-fructose-6-phosphate 1-phosphotransferase (EC 2.7.1.11), encoded by Psed_1584 or Psed_1644 or Psed_0960 or Psed_1418 or MetaCyc_GHMF_1669_MONOMER or MetaCyc_GHMF_1609_MONOMER. KEGG R00756, R04779.
- H2O + D-fructofuranose 1,6-bisphosphate(4-) <-> beta-D-fructofuranose 6-phosphate(2-) + phosphate in the intracellular. D-Fructose-1,6-bisphosphate 1-phosphohydrolase (EC 3.1.3.11), encoded by Psed_0960 or Psed_1418 or Psed_1584 or Psed_1644 or MetaCyc_GHMF_981_MONOMER or MetaCyc_GHMF_1442_MONOMER. KEGG R00762, R04780.
- beta-D-fructofuranose 6-phosphate(2-) <-> D-mannopyranose 6-phosphate(2-) in the intracellular. D-mannose-6-phosphate aldose-ketose-isomerase (EC 5.3.1.8), encoded by Psed_5198 or MetaCyc_GHMF_5248_MONOMER. KEGG R00772, R01819.
- alpha-D-mannose 1-phosphate(2-) <-> D-mannopyranose 6-phosphate(2-) in the intracellular. D-mannose 6-phosphate 1,6-phosphomutase (EC 5.4.2.8), encoded by Psed_5201 or Psed_5288 or MetaCyc_GHMF_5251_MONOMER. KEGG R01818.
- H(+) + D-fructofuranose 1,6-bisphosphate(4-) + phosphate <-> diphosphate(3-) + beta-D-fructofuranose 6-phosphate(2-) in the intracellular. diphosphate:D-fructose-6-phosphate 1-phosphotransferase (EC 2.7.1.90), encoded by Psed_0960 or Psed_1418 or Psed_1584 or Psed_1644 or MetaCyc_GHMF_1669_MONOMER. KEGG R00764, R02073.
- H(+) + GTP + alpha-D-mannose 1-phosphate(2-) <-> diphosphate(3-) + GDP-alpha-D-mannose in the intracellular. GTP:alpha-D-mannose-1-phosphate guanylyltransferase (EC 2.7.7.13), encoded by Psed_5211 or MetaCyc_GHMF_5261_MONOMER. KEGG R00885.
- H2O + 2 NAD(+) + GDP-alpha-D-mannose <-> 3 H(+) + 2 NADH(2-) + GDP-D-mannuronate in the intracellular. GDP-D-mannose:NAD+ 6-oxidoreductase (EC 1.1.1.132), encoded by Psed_1848 or MetaCyc_GHMF_1876_MONOMER. KEGG R00880.
- H(+) + GDP-alpha-D-mannose + phosphate <-> H(+) + GDP(2-) + alpha-D-mannose 1-phosphate(2-) in the intracellular. GDP:D-mannose-1-phosphate guanylyltransferase (EC 2.7.7.22), encoded by Psed_5211. KEGG R00883.
- L-rhamnofuranose <-> L-rhamnopyranose in the intracellular. R02438, no gene assigned. KEGG R02438.

Genes: Psed_4872, Psed_6248, Psed_6523, MetaCyc_GHMF_6293_MONOMER, MetaCyc_GHMF_6296_MONOMER, MetaCyc_GHMF_6302_MONOMER, MetaCyc_GHMF_6578_MONOMER, Psed_3417, MetaCyc_GHMF_3453_MONOMER, Psed_1584, Psed_1644, Psed_0960, Psed_1418, MetaCyc_GHMF_1669_MONOMER, MetaCyc_GHMF_1609_MONOMER, MetaCyc_GHMF_981_MONOMER, MetaCyc_GHMF_1442_MONOMER, Psed_2974, Psed_1104, Psed_5017, Psed_5198, MetaCyc_GHMF_5248_MONOMER, Psed_5201, Psed_5288, MetaCyc_GHMF_5251_MONOMER, Psed_5211, MetaCyc_GHMF_5261_MONOMER, Psed_1848, MetaCyc_GHMF_1876_MONOMER, Psed_2597, Psed_3674, MetaCyc_GHMF_3709_MONOMER